Arginine and proline metabolism in Escherichia coli 2362 75
Subsystem of AGORA2 Escherichia coli 2362 75, a genome-scale metabolic model of Escherichia coli 2362 75, version 2.01. It holds 43 reactions and 67 genes.

1. 1-Pyrroline-4-hydroxy-2-carboxylate aminohydrolase (decyclizing) (1P4H2CBXLAH), EC 3.5.4.22
   1-Pyrroline-4-hydroxy-2-carboxylate + Water + proton ⇌ 2,5-Dioxopentanoate + Ammonium  (cytosol)
   Genes: EC236275_RS22140

2. 5-deoxyadenosine nuclosidase (5DOAN)
   5-Deoxyadenosine + Water → 5-deoxyribose + Adenine  (cytosol)

3. Trans-aconitate methyltransferase (ACONMT), EC 2.1.1.144
   trans-Aconitate + S-Adenosyl-L-methionine → E-3-carboxy-2-pentenedioate 6-methyl ester + S-Adenosyl-L-homocysteine  (cytosol)
   Genes: WP_001286539.1 or EC236275_RS12700

4. S-Adenosyl-L-methionine:[myelin-basic-protein]-arginine N-omega methyltransferase (MBPAOMT)
   S-Adenosyl-L-methionine + [Myeline basic protein] L-arginine ⇌ S-Adenosyl-L-homocysteine + proton + [Myeline basic protein] N(omega)-methyl-L-arginine  (cytosol)
   Genes: WP_000095940.1

5. acetylornithine transaminase (ACOTA), EC 2.6.1.11
   N(2)-acetyl-L-ornithine + 2-Oxoglutarate ⇌ 2-acetamido-5-oxopentanoate + L-glutamate  (cytosol)
   Genes: 670897.3.1095_7.peg

6. glutamate 5-kinase (GLU5K), EC 2.7.2.11
   ATP + L-glutamate → ADP + L-Glutamate 5-phosphate  (cytosol)
   Genes: 670897.3.439.peg

7. Glutamate-5-semialdehyde dehydrogenase, reversible (G5SDr), EC 1.2.1.41
   L-Glutamate 5-phosphate + proton + Nicotinamide adenine dinucleotide phosphate - reduced ⇌ L-Glutamate 5-semialdehyde + Nicotinamide adenine dinucleotide phosphate + hydrogenphosphate  (cytosol)
   Genes: 670897.3.438.peg

8. ornithine transacetylase (ORNTAC), EC 2.3.1.35
   N(2)-acetyl-L-ornithine + L-glutamate ⇌ N-acetyl-L-glutamate(2-) + Ornithine  (cytosol)
   Genes: 670897.3.1096_17.peg

9. acetylglutamate kinase (ACGK), EC 2.7.2.8
   N-acetyl-L-glutamate(2-) + ATP → N-acetyl-L-gamma-glutamyl phosphate(3-) + ADP  (cytosol)
   Genes: (WP_001339391.1 or EC236275_RS18455) or (EC236275_RS18455 or WP_001339391.1)

10. L-Arginine:glycine amidinotransferase (ARGAMDTR)
   4-Aminobutanoate + L-arginine ⇌ 4-Guanidinobutanoate + Ornithine  (cytosol)
   Genes: EC236275_RS15220 or EC236275_RS01630 or EC236275_RS07860 or EC236275_RS18395

11. 4-Guanidinobutanoate amidinohydrolase (4GBTAH)
   4-Guanidinobutanoate + Water ⇌ 4-Aminobutanoate + Urea  (cytosol)
   Genes: WP_001299008.1 or EC236275_RS21875

12. Adenosylmethionine Decarboxylase (ADMDC), EC 4.1.1.50
   S-Adenosyl-L-methionine + proton → S-Adenosylmethioninamine + Carbon dioxide  (cytosol)
   Genes: EC236275_RS14670

13. allophanate hydrolase (ALPHNH), EC 3.5.1.54
   Allophanate + Water + 3 proton → 2 Carbon dioxide + 2 Ammonium  (cytosol)
   Genes: EC236275_RS19595 and EC236275_RS19590

14. amidase (AMID), EC 3.5.1.4
   4-Guanidinobutanamide + Water → 4-Guanidinobutanoate + Ammonium  (cytosol)
   Genes: EC236275_RS21460

15. amidase (AMID2), EC 3.5.1.4
   Water + 2-Phenylacetamide → Ammonium + phenylacetate  (cytosol)
   Genes: EC236275_RS21460

16. amidase (AMID4), EC 3.5.1.4
   Acetamide + Water → Acetate + Ammonium  (cytosol)
   Genes: EC236275_RS21460

17. amidase (AMID5), EC 3.5.1.4
   Acrylamide + Water → acrylate + Ammonium  (cytosol)
   Genes: EC236275_RS21460

18. arginine decarboxylase (ARGDC), EC 4.1.1.19
   L-arginine + proton → agmatinium(2+) + Carbon dioxide  (cytosol)
   Genes: EC236275_RS16945 or EC236275_RS21170 or (WP_001295380.1 or WP_000978629.1)

19. agmatinase (AGMT), EC 3.5.3.11
   agmatinium(2+) + Water → Putrescine + Urea  (cytosol)
   Genes: EC236275_RS21160 or WP_000105562.1

20. Spermidine:putrescine 4-aminobutyltransferase (PSCNABT)
   Putrescine + Spermidine ⇌ trimethylenediaminium + Homospermidine  (cytosol)
   Genes: WP_000197205.1 or EC236275_RS00975

21. Putrescine:putrescine 4-aminobutyltransferase (ammonia-forming) (PTRCABT)
   2 Putrescine ⇌ Homospermidine + Ammonium  (cytosol)
   Genes: WP_000197205.1 or EC236275_RS00975

22. Putrescine Transaminase (PTRCTA), EC 2.6.1.29
   2-Oxoglutarate + Putrescine → 4-Aminobutanal + L-glutamate  (cytosol)
   Genes: EC236275_RS04150 or WP_001297164.1

23. Arginine racemase (ARGR)
   L-arginine ⇌ D-arginine  (cytosol)
   Genes: EC236275_RS08365 or EC236275_RS00515

24. Arginine succinyltransferase (AST), EC 2.3.1.109
   L-arginine + Succinyl-CoA → Coenzyme A + proton + N2-Succinyl-L-arginine  (cytosol)
   Genes: EC236275_RS11550 or WP_000989436.1

25. Succinylarginine dihydrolase (SADH), EC 2.6.1.69
   2 Water + 2 proton + N2-Succinyl-L-arginine → Carbon dioxide + 2 Ammonium + N2-Succinyl-L-ornithine  (cytosol)
   Genes: EC236275_RS11560 or WP_000994977.1

26. Succinylornithine transaminase (SOTA), EC 2.6.1.81
   2-Oxoglutarate + N2-Succinyl-L-ornithine → L-glutamate + N2-Succinyl-L-glutamate 5-semialdehyde  (cytosol)
   Genes: EC236275_RS11545

27. Carbamate kinase (CBMK)
   ATP + Carbon dioxide + Ammonium → ADP + Carbamoyl phosphate + 2 proton  (cytosol)
   Genes: WP_000038009.1 or WP_000240548.1 or EC236275_RS22675 or EC236275_RS00400 or WP_000855373.1 or WP_000661657.1 or EC236275_RS21820

28. N-acetylornithine carbamoyltransferase (ACOCT), EC 2.1.3.9
   N(2)-acetyl-L-ornithine + Carbamoyl phosphate → N-Acetyl-L-citrulline + hydrogenphosphate  (cytosol)
   Genes: WP_000087317.1 or EC236275_RS00375 or EC236275_RS07855 or WP_000098604.1 or EC236275_RS21150 or WP_001088082.1

29. Creatinine iminohydrolase (CRTNIH)
   creatinine + Water + proton ⇌ N-Methylhydantoin + Ammonium  (cytosol)
   Genes: WP_001176295.1 or EC236275_RS12245

30. L-Erythro-4-Hydroxyglutamate:2-Oxoglutarate Aminotransferase (EHGLAT), EC 2.6.1.1
   2-Oxoglutarate + erythro-4-hydroxy-L-glutamate(1-) → 4-hydroxy-2-oxoglutarate(2-) + L-glutamate  (cytosol)
   Genes: EC236275_RS02315 or WP_000462681.1

31. 2-dehydro-3-deoxy-phosphogluconate aldolase (DDPGA), EC 4.1.2.14
   4-hydroxy-2-oxoglutarate(2-) ⇌ glyoxylate + Pyruvate  (cytosol)
   Genes: (EC236275_RS11040 and EC236275_RS11040) or EC236275_RS11040

32. gamma-glutamyl-gamma aminobutyric acid dehydrogenase (GGGABADr), EC 1.2.1.-
   gamma-glutamyl-gamma-butyraldehyde + Water + Nicotinamide adenine dinucleotide phosphate ⇌ gamma-glutamyl-gamma aminobutyric acid + 2 proton + Nicotinamide adenine dinucleotide phosphate - reduced  (cytosol)
   Genes: WP_001289165.1 or EC236275_RS05675 or WP_000799949.1

33. Gamma-glutamyl-gamma aminobutyric acid dehydrogenase, NAD (GGGABARr), EC 1.2.1.-
   gamma-glutamyl-gamma-butyraldehyde + Water + Nicotinamide adenine dinucleotide ⇌ gamma-glutamyl-gamma aminobutyric acid + 2 proton + Nicotinamide adenine dinucleotide - reduced  (cytosol)
   Genes: WP_000799949.1 or WP_001289165.1 or EC236275_RS05675

34. methylthioadenosine nucleosidase (MTAN), EC 3.2.2.16
   5-Methylthioadenosine + Water → 5-Methylthio-D-ribose + Adenine  (cytosol)
   Genes: EC236275_RS14465 and EC236275_RS14465

35. L-ProlineNADP+ 5-oxidoreductase (P5CRyr), EC 1.5.1.2
   Nicotinamide adenine dinucleotide phosphate + L-proline ⇌ 1-Pyrroline-5-carboxylate + 2 proton + Nicotinamide adenine dinucleotide phosphate - reduced  (cytosol)
   Genes: WP_001339242.1 or EC236275_RS22015

36. L-ProlineNAD+ 5-Oxidoreductase (PRO1x), EC 1.5.1.2, 1.5.99.8
   Nicotinamide adenine dinucleotide + L-proline → 1-Pyrroline-5-carboxylate + 2 proton + Nicotinamide adenine dinucleotide - reduced  (cytosol)
   Genes: WP_001339242.1 or EC236275_RS22015

37. Proline Dehydrogenase (PROD2), EC 1.5.-.-, 1.5.99.8
   Flavin adenine dinucleotide oxidized + L-proline → 1-Pyrroline-5-carboxylate + Flavin adenine dinucleotide reduced + proton  (cytosol)
   Genes: EC236275_RS02765

38. Proline dehydrogenase (trans-4-Hydroxy-L-proline) (PROD3), EC 1.5.99.8
   trans-4-hydroxy-L-proline + Flavin adenine dinucleotide oxidized ⇌ L-1-Pyrroline-3-hydroxy-5-carboxylate + Flavin adenine dinucleotide reduced + proton  (cytosol)
   Genes: EC236275_RS02765

39. Succinylglutamate desuccinylase (SGDS), EC 3.5.1.96
   Water + N2-Succinyl-L-glutamate → L-glutamate + Succinate  (cytosol)
   Genes: (WP_000368502.1 or EC236275_RS11565) or (WP_000368502.1 or EC236275_RS11565)

40. Glutathionylspermidine amidase (GSPMDA), EC 3.5.1.78
   Glutathionylspermidine + Water → Reduced glutathione + Spermidine  (cytosol)
   Genes: EC236275_RS03690

41. Glutathionylspermidine synthetase (GSPMDS), EC 6.3.1.8
   ATP + Reduced glutathione + Spermidine → ADP + Glutathionylspermidine + proton + hydrogenphosphate  (cytosol)
   Genes: EC236275_RS03690

42. Spermidine acetyltransferase (SPMDAT1), EC 2.3.1.57
   Acetyl-CoA + Spermidine → N(1)-acetylspermidinium(2+) + Coenzyme A + proton  (cytosol)
   Genes: EC236275_RS12840 or WP_001138584.1

43. Spermidine acetyltransferase (N8) (SPMDAT2), EC 2.3.1.57, 2.6.1.29
   Acetyl-CoA + Spermidine → Coenzyme A + proton + N(8)-acetylspermidinium(2+)  (cytosol)
   Genes: EC236275_RS12840 or WP_001138584.1